Pathway: Homologous recombination - Anaplasma phagocytophilum Dog2
KEGG pathway apd03440
Organism: Anaplasma phagocytophilum Dog2 (Prokaryotes > Bacteria > Alphaproteobacteria > Anaplasma)
Derived from the reference map by orthology, which does not show that the pathway is active here.
Class: Genetic Information Processing > Replication and repair

Homologous recombination (HR) is essential for the accurate repair of DNA double-strand breaks (DSBs), potentially lethal lesions. HR takes place in the late S-G2 phase of the cell cycle and involves the generation of a single-stranded region of DNA, followed by strand invasion, formation of a Holliday junction, DNA synthesis using the intact strand as a template, branch migration and resolution. It is investigated that RecA/Rad51 family proteins play a central role. The breast cancer susceptibility protein Brca2 and the RecQ helicase BLM (Bloom syndrome mutated) are tumor suppressors that maintain genome integrity, at least in part, through HR.

Genes:
YYY_05450: recombination protein RecJ [K07462; EC 3.1.-.-]
YYY_02310: single-stranded DNA-binding protein [K03111]
YYY_06595: recombinase RecF [K03629]
YYY_03460: DNA repair protein RecO [K03584]
YYY_04555: recombinase RecR [K06187]
YYY_06350: recombinase RecA [K03553]
YYY_00825: Holliday junction DNA helicase RuvA [K03550]
ruvB (YYY_00820): Holliday junction DNA helicase RuvB [K03551; EC 5.6.2.4]
YYY_00090: crossover junction endodeoxyribonuclease RuvC [K01159; EC 3.1.21.10]
YYY_06080: ATP-dependent DNA helicase RecG [K03655; EC 5.6.2.4]
YYY_04620: DNA polymerase III subunit alpha [K02337; EC 2.7.7.7]
YYY_05075: DNA polymerase III subunit beta [K02338; EC 2.7.7.7]
YYY_06325: DNA polymerase III subunit gamma/tau [K02343; EC 2.7.7.7]
YYY_05860: DNA polymerase III subunit delta [K02340; EC 2.7.7.7]
YYY_03660: DNA polymerase III subunit gamma [K02341; EC 2.7.7.7]
YYY_03435: DNA polymerase III subunit epsilon [K02342; EC 2.7.7.7]
YYY_01730: primosomal protein N' [K04066; EC 5.6.2.4]
